Model Exported from COBRA Toolbox (emilpaulitz/PCM): MetaCyc:phytyl diphosphate biosynthesis
Organism: an organism or community that the file does not name
3 reactions and 10 genes.

1. tetrahydrogeranylgeranyl-diphosphate:NADP+ oxidoreductase, EC 1.3.1.-
   NADPH + H+, proton + Dihydrogeranylgeranyl diphosphate => NADP+ + Tetrahydrogeranylgeranyl diphosphate  (chloroplast)
   Genes: At1g03630 or At1g15710 or At1g23740 or At1g74470 or At2g05990 or At3g17810 or At4g13010 or At4g27440 or At5g18660 or At5g54190
   KEGG R08755; MetaNetX MNXR112254
   Note: Imported from aragem model, gpr from Uniprot

2. phytyl-diphosphate:NADP+ oxidoreductase, EC 1.3.1.-
   NADPH + Tetrahydrogeranylgeranyl diphosphate => NADP+ + 2 H+, proton + [PR010401] Phytyl_diphosphate  (chloroplast)
   Genes: At1g03630 or At1g15710 or At1g23740 or At1g74470 or At2g05990 or At3g17810 or At4g13010 or At4g27440 or At5g18660 or At5g54190
   KEGG R08756; MetaNetX MNXR112255
   Note: Imported from aragem model, gpr from Uniprot

3. dihydrogeranylgeranyl-diphosphate:NADP+ oxidoreductase, EC 1.3.1.-
   NADPH + 4 H+, proton + Geranylgeranyl_diphosphate => NADP+ + Dihydrogeranylgeranyl diphosphate  (chloroplast)
   Genes: At1g03630 or At1g15710 or At1g23740 or At1g74470 or At2g05990 or At3g17810 or At4g13010 or At4g27440 or At5g18660 or At5g54190
   KEGG R08754; MetaNetX MNXR112253
   Note: Imported from aragem model, gpr from Uniprot